One subsystem of GCA_013009555.1 (dienerlab/2026_strain_course), a genome-scale metabolic model of an organism or community that the file does not name: 3 reactions and 4 genes.

1. Malonyl-CoA:[acyl-carrier-protein] S-malonyltransferase, EC 2.3.1.85, 2.3.1.86
   Malonyl-CoA + ACP -> CoA + Malonyl-acyl-carrierprotein-  (cytosol)
   Genes: CP046176_1_1600 or CP046176_1_3021 or CP046176_1_345

2. malonyl-[acyl-carrier-protein] carboxy-lyase, EC 2.3.1.-, 2.3.1.41, 4.1.1.-
   H+ + Malonyl-acyl-carrierprotein- -> CO2 + Acetyl-ACP  (cytosol)

3. dTDP-4-amino-4,6-dideoxy-D-glucose acetyltransferase, EC 4.6.1.12
   Acetyl-CoA + dTDP-4-amino-4,6-dideoxy-D-galactose -> H+ + CoA + dTDP-4-acetamido-4,6-dideoxy-D-galactose  (cytosol)
   Genes: CP046176_1_3021 or CP046176_1_392

Genes: CP046176_1_1600, CP046176_1_3021, CP046176_1_345, CP046176_1_392

Subsystem: mupirocin biosynthesis